De Novo Triacylglycerol Biosynthesis TG(18:0/18:0/20:4(8Z,11Z,14Z,17Z)) (SMP0089826, PW090846)

Organism: Rattus norvegicus
Category: Metabolic

Steps
1. NADH + Dihydroxyacetone phosphate + Hydrogen Ion => NAD + Glycerol 3-phosphate; catalyst: Glycerol-3-phosphate dehydrogenase [NAD(+)], cytoplasmic (Gpd1l)
2. Stearoyl-CoA + Glycerol 3-phosphate => Coenzyme A + LPA(18:0/0:0); catalyst: Glycerol-3-phosphate acyltransferase 2, mitochondrial (Gpat2)
3. Transport: LPA(18:0/0:0) [Mitochondrial Outer Membrane] => LPA(18:0/0:0) [Endoplasmic Reticulum Membrane]
4. Stearoyl-CoA + LPA(18:0/0:0) => Coenzyme A + PA(18:0/18:0); catalyst: 1-acylglycerol-3-phosphate O-acyltransferase 1
5. Water + PA(18:0/18:0) => DG(18:0/18:0/0:0) + Phosphate; catalyst: Lipin 2
6. DG(18:0/18:0/0:0) + Eicosatetraenoyl-CoA => Coenzyme A + TG(18:0/18:0/20:4(8Z,11Z,14Z,17Z)); catalyst: Diacylglycerol O-acyltransferase (Dgat1)

Linked pathways
Glycolysis via Dihydroxyacetone phosphate

Proteins
Glycerol-3-phosphate dehydrogenase [NAD(+)] (Gpd1l, D3ZAP9); Glycerol-3-phosphate acyltransferase 2, mitochondrial (Gpat2, D3ZI76); 1-acylglycerol-3-phosphate O-acyltransferase 1; Lipin 2; Diacylglycerol O-acyltransferase 1 (Dgat1, Q9ERM3)

Metabolites
Coenzyme A; DG(18:0/18:0/0:0); Dihydroxyacetone phosphate; Eicosatetraenoyl-CoA; Glycerol 3-phosphate; Hydrogen Ion; LPA(18:0/0:0); NAD; NADH; PA(18:0/18:0); Phosphate; Stearoyl-CoA; TG(18:0/18:0/20:4(8Z,11Z,14Z,17Z)); Water

Summary
A triglyceride (TG, triacylglycerol, TAG, or triacylglyceride) is an ester derived from glycerol and three fatty acids. Triglycerides are the main constituents of body fat in humans and other animals, as well as vegetable fat. They are also present in the blood to enable the bidirectional transference of adipose fat and blood glucose from the liver, and are a major component of human skin oils (Wikipedia). De novo biosynthesis of triglycerides is also known as the phosphatidic acid pathway, and it is mainly associated with the liver and adipose tissue. All membrane-localized enzymes are coloured dark green in the image. First, dihydroxyacetone phosphate (or glycerone phosphate) from glycolysis is used by the cytosolic enzyme glycerol-3-phosphate dehydrogenase [NAD(+)] to synthesize sn-glycerol 3-phosphate. Second, the mitochondrial outer membrane enzyme glycerol-3-phosphate acyltransferase esterifies an acyl-group to the sn-1 position of sn-glycerol 3-phosphate to form 1-acyl-sn-glycerol 3-phosphate (lysophosphatidic acid or LPA). The next three steps are localized to the endoplasmic reticulum membrane. The enzyme 1-acyl-sn-glycerol-3-phosphate acyltransferase converts LPA into phosphatidic acid (1,2-diacyl-sn-glycerol 3-phosphate) by esterifying an acyl-group to the sn-2 position of the glycerol backbone. Next, magnesium-dependent phosphatidate phosphatase catalyzes the conversion of phosphatidic acid into diacylglycerol. Last, the enzyme diacylglycerol O-acyltransferase synthesizes triacylglycerol from diacylglycerol and a fatty acyl-CoA.